Glycerophospholipid metabolism in Bacillus cereus HuB4 4 (part 1 of 2)
Subsystem of AGORA2 Bacillus cereus HuB4 4, a genome-scale metabolic model of Bacillus cereus HuB4 4, version 2.01. It holds 202 reactions and 84 genes.

- 14-methyl-hexa-decanoyl-ACP + CoA ⇌ acyl carrier protein + fa12coa,Anteiso-C17:0 CoA Anteisoheptadecanoyl-CoA in the cytosol. 14-methyl-hexa-decanoyl-ACP[acyl-carrier-protein] transferase (EC 2.3.1.180), encoded by WP_000515908.1 or IGM_RS21020.
- 2-methylbutanoyl-CoA(4-) + acyl carrier protein ⇌ 2-methylbutanoyl-ACP,2-methylbutyryl-ACP + CoA in the cytosol. 2-methylbutanoyl-CoA[acyl-carrier-protein] transferase (EC 2.3.1.180), encoded by WP_000515908.1 or IGM_RS21020.
- 12-methyl-tetra-decanoyl-ACP + CoA ⇌ acyl carrier protein + fa4coa,Anteiso-C15:0 CoA Anteisopentadecanoyl-CoA in the cytosol. 12-methyl-tetra-decanoyl-ACP[acyl-carrier-protein] transferase (EC 2.3.1.180), encoded by IGM_RS21020 or WP_000515908.1.
- acyl carrier protein + isobutyryl-CoA(4-) ⇌ 2-methylpropionyl-ACP,isobutyryl-ACP + CoA in the cytosol. 2-methylpropionyl-CoA[acyl-carrier-protein] transferase (EC 2.3.1.180), encoded by WP_000515908.1 or IGM_RS21020.
- 14-methyl-pentadecanoyl-ACP + CoA ⇌ acyl carrier protein + fa6coa,Iso-C16:0 CoA Isohexadecanoyl-CoA in the cytosol. 14-methyl-pentadecanoyl-ACP[acyl-carrier-protein] transferase (EC 2.3.1.180), encoded by IGM_RS21020 or WP_000515908.1.
- 15-methyl-hexa-decanoyl-ACP + CoA ⇌ acyl carrier protein + fa11coa, Iso-C17:0 CoA Isoheptadecanoyl-CoA in the cytosol. 15-methyl-hexa-decanoyl-ACP[acyl-carrier-protein] transferase (EC 2.3.1.180), encoded by WP_000515908.1 or IGM_RS21020.
- 13-methyl-tetra-decanoyl-ACP + CoA ⇌ acyl carrier protein + fa3coa,Iso-C15:0 CoA Isopentadecanoyl-CoA in the cytosol. 13-methyl-tetra-decanoyl-ACP[acyl-carrier-protein] transferase (EC 2.3.1.180), encoded by IGM_RS21020 or WP_000515908.1.
- 12-methyl-tridecanoyl-ACP + CoA ⇌ acyl carrier protein + fa1coa,Iso-C14:0 CoA Isotetradecanoyl-CoA in the cytosol. 12-methyl-tridecanoyl-ACP[acyl-carrier-protein] transferase (EC 2.3.1.180), encoded by IGM_RS21020 or WP_000515908.1.
- acyl carrier protein + Isovaleryl-CoA ⇌ 3-methylbutanoyl-ACP,isovaleryl-ACP + CoA in the cytosol. 3-methylbutanoyl-CoA[acyl-carrier-protein] transferase (EC 2.3.1.180), encoded by IGM_RS21020 or WP_000515908.1.
- CoA + Palmitoyl-ACP (n-C16:0ACP) ⇌ acyl carrier protein + Palmitoyl-CoA (n-C16:0CoA) in the cytosol. hexadecanoyl-ACP[acyl-carrier-protein] transferase (EC 2.3.1.180), encoded by IGM_RS21020 or WP_000515908.1.
- CoA + Octadecanoyl-ACP (n-C18:0ACP) ⇌ acyl carrier protein + Stearoyl-CoA (n-C18:0CoA) in the cytosol. stearyl-ACP[acyl-carrier-protein] transferase (EC 2.3.1.180), encoded by IGM_RS21020 or WP_000515908.1.
- CoA + Myristoyl-ACP (n-C14:0ACP) ⇌ acyl carrier protein + Tetradecanoyl-CoA (n-C14:0CoA) in the cytosol. tetradecanoyl-ACP[acyl-carrier-protein] transferase (EC 2.3.1.180), encoded by IGM_RS21020 or WP_000515908.1.
- 1-tetradecanoyl-sn-glycerol 3-phosphate + Tetradecanoyl-CoA (n-C14:0CoA) → CoA + 1,2-ditetradecanoyl-sn-glycerol 3-phosphate in the cytosol. myristoyl-1-acylglycerol-3-phosphate O-acyltransferase (EC 2.3.1.51), encoded by IGM_RS12785 or WP_000616579.1 or IGM_RS00640 or WP_000277778.1.
- CTP + H+ + 1,2-ditetradecanoyl-sn-glycerol 3-phosphate → CDP-1,2-ditetradecanoylglycerol + Diphosphate in the cytosol. CDP-diacylglycerol synthetase (n-C14:0) (EC 2.7.7.41), encoded by IGM_RS20870 or WP_000813589.1.
- CDP-1,2-ditetradecanoylglycerol + Glycerol 3-phosphate → CMP + H+ + Phosphatidylglycerophosphate (ditetradecanoyl, n-C14:0) in the cytosol. Phosphatidylglycerol synthase (n-C14:0) (EC 2.7.8.5), encoded by WP_001052967.1 or IGM_RS20675.
- H2O + Phosphatidylglycerophosphate (ditetradecanoyl, n-C14:0) → Phosphatidylglycerol (ditetradecanoyl, n-C14:0) + phosphate in the cytosol. phosphatidylglycerol phosphate phosphatase (n-C14:0) (EC 3.1.3.27), encoded by WP_000665102.1 or (IGM_RS13105 or IGM_RS06860 or WP_000868582.1 or IGM_RS25865).
- 2 Phosphatidylglycerol (ditetradecanoyl, n-C14:0) ⇌ cardiolipin (tetratetradecanoyl, n-C14:0) + Glycerol in the cytosol. myristoyl-cardiolipin synthase (EC 2.7.8.-), encoded by IGM_RS11665 or IGM_RS02975 or IGM_RS09980 or WP_000591942.1 or IGM_RS29855 or IGM_RS06395.
- 2 Phosphatidylglycerol (dihexadecanoyl, n-C16:0) ⇌ cardiolipin (tetrahexadecanoyl, n-C16:0) + Glycerol in the cytosol. palmitoyl-cardiolipin synthase (EC 2.7.8.-), encoded by IGM_RS29855 or WP_000591942.1 or IGM_RS06395 or IGM_RS09980 or IGM_RS02975 or IGM_RS11665.
- 2 Phosphatidylglycerol (dioctadecanoyl, n-C18:0) ⇌ cardiolipin (tetraoctadecanoyl, n-C18:0) + Glycerol in the cytosol. stearoyl-cardiolipin synthase (EC 2.7.8.-), encoded by IGM_RS06395 or WP_000591942.1 or IGM_RS29855 or IGM_RS11665 or IGM_RS09980 or IGM_RS02975.
- 2 Phosphatidylglycerol (12-methyl-tetradecanoyl, anteiso-C15) ⇌ cardiolipin (12-methyl-tetradecanoyl, anteiso-C15) + Glycerol in the cytosol. anteisopentadecanoyl-cardiolipin synthase (EC 2.7.8.-), encoded by IGM_RS29855 or WP_000591942.1 or IGM_RS06395 or IGM_RS02975 or IGM_RS09980 or IGM_RS11665.
- 2 Phosphatidylglycerol (14-methyl-hexadecanoyl, anteiso-C17) ⇌ cardiolipin (14-methyl-hexadecanoyl, anteiso-C17) + Glycerol in the cytosol. anteisoheptadecanoyl-cardiolipin synthase (EC 2.7.8.-), encoded by IGM_RS11665 or IGM_RS09980 or IGM_RS02975 or WP_000591942.1 or IGM_RS29855 or IGM_RS06395.
- 2 Phosphatidylglycerol (12-methyltridecanoyl, iso-C14) ⇌ cardiolipin (12-methyl-tridecanoyl, iso-C14) + Glycerol in the cytosol. isotetradecanoyl-cardiolipin synthase (EC 2.7.8.-), encoded by IGM_RS29855 or WP_000591942.1 or IGM_RS06395 or IGM_RS02975 or IGM_RS09980 or IGM_RS11665.
- 2 Phosphatidylglycerol (13-methyltetradecanoyl, iso-C15) ⇌ cardiolipin (13-methyl-tetradecanoyl, iso-C15) + Glycerol in the cytosol. isopentadecanoyl-cardiolipin synthase (EC 2.7.8.-), encoded by IGM_RS11665 or IGM_RS02975 or IGM_RS09980 or WP_000591942.1 or IGM_RS29855 or IGM_RS06395.
- 2 Phosphatidylglycerol (14-methylpentadecanoyl, iso-C16) ⇌ cardiolipin (14-methyl-pentadecanoyl, iso-C16) + Glycerol in the cytosol. isohexadecanoyl-cardiolipin synthase (EC 2.7.8.-), encoded by WP_000591942.1 or IGM_RS29855 or IGM_RS06395 or IGM_RS09980 or IGM_RS02975 or IGM_RS11665.
- 2 Phosphatidylglycerol (15-methyl-hexadecanoyl, iso-C17) ⇌ cardiolipin (15-methyl-hexadecanoyl, iso-C17) + Glycerol in the cytosol. isoheptadecanoyl-cardiolipin synthase (EC 2.7.8.-), encoded by IGM_RS11665 or IGM_RS02975 or IGM_RS09980 or WP_000591942.1 or IGM_RS29855 or IGM_RS06395.
- ATP + Glycerol → ADP + Glycerol 3-phosphate + H+ in the cytosol. Glycerol Kinase (EC 2.7.1.30), encoded by WP_000760013.1 or IGM_RS05470.
- Dodecanoyl-ACP (n-C12:0ACP) + Glycerol 3-phosphate → 1-acyl-sn-glycerol 3-phosphate(2-) + acyl carrier protein in the cytosol. glycerol-3-phosphate acyltransferase (C12:0) (EC 2.3.1.15), encoded by (WP_000610879.1 or WP_000258974.1) or (IGM_RS21025 and IGM_RS19670).
- 1-acyl-sn-glycerol 3-phosphate(2-) + Dodecanoyl-ACP (n-C12:0ACP) → acyl carrier protein + 1,2-didodecanoyl-sn-glycerol 3-phosphate in the cytosol. 1-tetradecanoyl-sn-glycerol 3-phosphate O-acyltransferase (n-C12:0) (EC 2.3.1.51), encoded by WP_000616579.1 or IGM_RS00640 or WP_000277778.1 or IGM_RS12785.
- CTP + H+ + 1,2-didodecanoyl-sn-glycerol 3-phosphate → CDP-1,2-didodecanoylglycerol + Diphosphate in the cytosol. CDP-diacylglycerol synthetase (n-C12:0) (EC 2.7.7.41), encoded by WP_000813589.1 or IGM_RS20870.
- CDP-1,2-didodecanoylglycerol + Glycerol 3-phosphate → CMP + H+ + Phosphatidylglycerophosphate (didodecanoyl, n-C12:0) in the cytosol. Phosphatidylglycerol synthase (n-C12:0) (EC 2.7.8.5), encoded by IGM_RS20675 or WP_001052967.1.
- H2O + Phosphatidylglycerophosphate (didodecanoyl, n-C12:0) → Phosphatidylglycerol (didodecanoyl, n-C12:0) + phosphate in the cytosol. phosphatidylglycerol phosphate phosphatase (n-C14:0) (EC 3.1.3.27), encoded by WP_000665102.1 or (IGM_RS13105 or IGM_RS06860 or WP_000868582.1 or IGM_RS25865).
- CDP-1,2-didodecanoylglycerol + L-serine → CMP + H+ + phosphatidylserine (didodecanoyl, n-C12:0) in the cytosol. Phosphatidylserine syntase (n-C12:0) (EC 2.7.8.8), encoded by WP_000285417.1 or WP_002082994.1 or IGM_RS07535 or IGM_RS05155.
- H+ + phosphatidylserine (didodecanoyl, n-C12:0) → CO2 + phosphatidylethanolamine (didodecanoyl, n-C12:0) in the cytosol. Phosphatidylserine decarboxylase (n-C12:0) (EC 4.1.1.65), encoded by IGM_RS23730.
- 1-acyl-sn-glycerol 3-phosphate(2-) + H2O → laurate + Glycerol 3-phosphate + H+ in the cytosol. Lysophospholipase L1 (2-acylglycerophosphotidate, n-C12:0) (EC 3.1.1.5), encoded by IGM_RS10245 or IGM_RS25855.
- Glycerol 3-phosphate + Myristoyl-ACP (n-C14:0ACP) → 1-tetradecanoyl-sn-glycerol 3-phosphate + acyl carrier protein in the cytosol. glycerol-3-phosphate acyltransferase (C14:0) (EC 2.3.1.15), encoded by (WP_000258974.1 or WP_000610879.1) or (IGM_RS21025 and IGM_RS19670).
- 1-tetradecanoyl-sn-glycerol 3-phosphate + Myristoyl-ACP (n-C14:0ACP) → acyl carrier protein + 1,2-ditetradecanoyl-sn-glycerol 3-phosphate in the cytosol. 1-tetradecanoyl-sn-glycerol 3-phosphate O-acyltransferase (n-C14:0) (EC 2.3.1.51), encoded by IGM_RS12785 or WP_000616579.1 or IGM_RS00640 or WP_000277778.1.
- 1-tetradecanoyl-sn-glycerol 3-phosphate + H2O → Glycerol 3-phosphate + H+ + tetradecanoate (n-C14:0) in the cytosol. Lysophospholipase L1 (2-acylglycerophosphotidate, n-C14:0) (EC 3.1.1.5), encoded by IGM_RS25855 or IGM_RS10245.
- Glycerol 3-phosphate + cis-tetradec-7-enoyl-[acyl-carrier protein] (n-C14:1) → 1-tetradec-7-enoyl-sn-glycerol 3-phosphate + acyl carrier protein in the cytosol. glycerol-3-phosphate acyltransferase (C14:1) (EC 2.3.1.15), encoded by (WP_000610879.1 or WP_000258974.1) or (IGM_RS21025 and IGM_RS19670).
- 1-tetradec-7-enoyl-sn-glycerol 3-phosphate + cis-tetradec-7-enoyl-[acyl-carrier protein] (n-C14:1) → acyl carrier protein + 1,2-ditetradec-7-enoyl-sn-glycerol 3-phosphate in the cytosol. 1-tetradec-7-enoyl-sn-glycerol 3-phosphate O-acyltransferase (n-C14:1) (EC 2.3.1.51), encoded by IGM_RS12785 or WP_000277778.1 or WP_000616579.1 or IGM_RS00640.
- CTP + H+ + 1,2-ditetradec-7-enoyl-sn-glycerol 3-phosphate → CDP-1,2-ditetradec-7-enoylglycerol + Diphosphate in the cytosol. CDP-diacylglycerol synthetase (n-C14:1) (EC 2.7.7.41), encoded by IGM_RS20870 or WP_000813589.1.
- CDP-1,2-ditetradec-7-enoylglycerol + Glycerol 3-phosphate → CMP + H+ + Phosphatidylglycerophosphate (ditetradec-7-enoyl, n-C14:1) in the cytosol. Phosphatidylglycerol synthase (n-C14:1) (EC 2.7.8.5), encoded by IGM_RS20675 or WP_001052967.1.
- H2O + Phosphatidylglycerophosphate (ditetradec-7-enoyl, n-C14:1) → Phosphatidylglycerol (ditetradec-7-enoyl, n-C14:1) + phosphate in the cytosol. phosphatidylglycerol phosphate phosphatase (n-C14:1) (EC 3.1.3.27), encoded by WP_000665102.1 or (IGM_RS13105 or WP_000868582.1 or IGM_RS25865 or IGM_RS06860).
- CDP-1,2-ditetradec-7-enoylglycerol + L-serine → CMP + H+ + phosphatidylserine (ditetradec-7-enoyl, n-C14:1) in the cytosol. Phosphatidylserine syntase (n-C14:1) (EC 2.7.8.8), encoded by IGM_RS05155 or IGM_RS07535 or WP_002082994.1 or WP_000285417.1.
- H+ + phosphatidylserine (ditetradec-7-enoyl, n-C14:1) → CO2 + phosphatidylethanolamine (ditetradec-7-enoyl, n-C14:1) in the cytosol. Phosphatidylserine decarboxylase (n-C14:1) (EC 4.1.1.65), encoded by IGM_RS23730.
- 1-tetradec-7-enoyl-sn-glycerol 3-phosphate + H2O → Glycerol 3-phosphate + H+ + tetradecenoate (n-C14:1) in the cytosol. Lysophospholipase L1 (2-acylglycerophosphotidate, n-C14:1) (EC 3.1.1.5), encoded by IGM_RS10245 or IGM_RS25855.
- Glycerol 3-phosphate + Palmitoyl-ACP (n-C16:0ACP) → 1-hexadecanoyl-sn-glycerol 3-phosphate + acyl carrier protein in the cytosol. glycerol-3-phosphate acyltransferase (C16:0) (EC 2.3.1.15), encoded by (WP_000258974.1 or WP_000610879.1) or (IGM_RS19670 and IGM_RS21025).
- 1-hexadecanoyl-sn-glycerol 3-phosphate + Palmitoyl-CoA (n-C16:0CoA) → CoA + 1,2-dihexadecanoyl-sn-glycerol 3-phosphate in the cytosol. palmitoyl-1-acylglycerol-3-phosphate O-acyltransferase (EC 2.3.1.51), encoded by IGM_RS12785 or IGM_RS00640 or WP_000616579.1 or WP_000277778.1.
- CTP + H+ + 1,2-dihexadecanoyl-sn-glycerol 3-phosphate → CDP-1,2-dihexadecanoylglycerol + Diphosphate in the cytosol. CDP-diacylglycerol synthetase (n-C16:0) (EC 2.7.7.41), encoded by WP_000813589.1 or IGM_RS20870.
- CDP-1,2-dihexadecanoylglycerol + Glycerol 3-phosphate → CMP + H+ + Phosphatidylglycerophosphate (dihexadecanoyl, n-C16:0) in the cytosol. Phosphatidylglycerol synthase (n-C16:0) (EC 2.7.8.5), encoded by IGM_RS20675 or WP_001052967.1.
- H2O + Phosphatidylglycerophosphate (dihexadecanoyl, n-C16:0) → Phosphatidylglycerol (dihexadecanoyl, n-C16:0) + phosphate in the cytosol. phosphatidylglycerol phosphate phosphatase (n-C16:0) (EC 3.1.3.27), encoded by WP_000665102.1 or (IGM_RS13105 or IGM_RS06860 or WP_000868582.1 or IGM_RS25865).
- CDP-1,2-dihexadecanoylglycerol + L-serine → CMP + H+ + phosphatidylserine (dihexadecanoyl, n-C16:0) in the cytosol. Phosphatidylserine syntase (n-C16:0) (EC 2.7.8.8), encoded by IGM_RS07535 or IGM_RS05155 or WP_002082994.1 or WP_000285417.1.
- H+ + phosphatidylserine (dihexadecanoyl, n-C16:0) → CO2 + phosphatidylethanolamine (dihexadecanoyl, n-C16:0) in the cytosol. Phosphatidylserine decarboxylase (n-C16:0) (EC 4.1.1.65), encoded by IGM_RS23730.
- 1-hexadecanoyl-sn-glycerol 3-phosphate + Palmitoyl-ACP (n-C16:0ACP) → acyl carrier protein + 1,2-dihexadecanoyl-sn-glycerol 3-phosphate in the cytosol. 1-hexadecanoyl-sn-glycerol 3-phosphate O-acyltransferase (n-C16:0) (EC 2.3.1.51), encoded by IGM_RS12785 or WP_000277778.1 or WP_000616579.1 or IGM_RS00640.
- 1-hexadecanoyl-sn-glycerol 3-phosphate + H2O → Glycerol 3-phosphate + H+ + Hexadecanoate (n-C16:0) in the cytosol. Lysophospholipase L1 (2-acylglycerophosphotidate, n-C16:0) (EC 3.1.1.5), encoded by IGM_RS10245 or IGM_RS25855.
- Glycerol 3-phosphate + cis-hexadec-9-enoyl-[acyl-carrier protein] (n-C16:1) → 1-hexadec-9-enoyl-sn-glycerol 3-phosphate + acyl carrier protein in the cytosol. glycerol-3-phosphate acyltransferase (C16:1) (EC 2.3.1.15), encoded by (WP_000258974.1 or WP_000610879.1) or (IGM_RS21025 and IGM_RS19670).
- 1-hexadec-9-enoyl-sn-glycerol 3-phosphate + cis-hexadec-9-enoyl-[acyl-carrier protein] (n-C16:1) → acyl carrier protein + 1,2-dihexadec-9-enoyl-sn-glycerol 3-phosphate in the cytosol. 1-hexadec-7-enoyl-sn-glycerol 3-phosphate O-acyltransferase (n-C16:1) (EC 2.3.1.51), encoded by IGM_RS12785 or WP_000616579.1 or IGM_RS00640 or WP_000277778.1.
- CTP + H+ + 1,2-dihexadec-9-enoyl-sn-glycerol 3-phosphate → CDP-1,2-dihexadec-9-enoylglycerol + Diphosphate in the cytosol. CDP-diacylglycerol synthetase (n-C16:1) (EC 2.7.7.41), encoded by WP_000813589.1 or IGM_RS20870.
- CDP-1,2-dihexadec-9-enoylglycerol + Glycerol 3-phosphate → CMP + H+ + Phosphatidylglycerophosphate (dihexadec-9-enoyl, n-C16:1) in the cytosol. Phosphatidylglycerol synthase (n-C16:1) (EC 2.7.8.5), encoded by IGM_RS20675 or WP_001052967.1.
- H2O + Phosphatidylglycerophosphate (dihexadec-9-enoyl, n-C16:1) → Phosphatidylglycerol (dihexadec-9-enoyl, n-C16:1) + phosphate in the cytosol. phosphatidylglycerol phosphate phosphatase (n-C16:1) (EC 3.1.3.27), encoded by WP_000665102.1 or (IGM_RS13105 or WP_000868582.1 or IGM_RS25865 or IGM_RS06860).
- CDP-1,2-dihexadec-9-enoylglycerol + L-serine → CMP + H+ + phosphatidylserine (dihexadec-9-enoyl, n-C16:1) in the cytosol. Phosphatidylserine syntase (n-C16:1) (EC 2.7.8.8), encoded by WP_000285417.1 or WP_002082994.1 or IGM_RS07535 or IGM_RS05155.
- H+ + phosphatidylserine (dihexadec-9-enoyl, n-C16:1) → CO2 + phosphatidylethanolamine (dihexadec-9enoyl, n-C16:1) in the cytosol. Phosphatidylserine decarboxylase (n-C16:1) (EC 4.1.1.65), encoded by IGM_RS23730.
- 1-hexadec-9-enoyl-sn-glycerol 3-phosphate + H2O → Glycerol 3-phosphate + H+ + Hexadecenoate (n-C16:1) in the cytosol. Lysophospholipase L1 (2-acylglycerophosphotidate, n-C16:1) (EC 3.1.1.5), encoded by IGM_RS10245 or IGM_RS25855.
- Glycerol 3-phosphate + Octadecanoyl-ACP (n-C18:0ACP) → 1-octadecanoyl-sn-glycerol 3-phosphate + acyl carrier protein in the cytosol. glycerol-3-phosphate acyltransferase (C18:0) (EC 2.3.1.15), encoded by (WP_000258974.1 or WP_000610879.1) or (IGM_RS19670 and IGM_RS21025).
- 1-octadecanoyl-sn-glycerol 3-phosphate + Stearoyl-CoA (n-C18:0CoA) → CoA + 1,2-dioctadecanoyl-sn-glycerol 3-phosphate in the cytosol. stearoyl-1-acylglycerol-3-phosphate O-acyltransferase (EC 2.3.1.51), encoded by IGM_RS12785 or WP_000277778.1 or WP_000616579.1 or IGM_RS00640.
- CTP + H+ + 1,2-dioctadecanoyl-sn-glycerol 3-phosphate → CDP-1,2-dioctadecanoylglycerol + Diphosphate in the cytosol. CDP-diacylglycerol synthetase (n-C18:0) (EC 2.7.7.41), encoded by WP_000813589.1 or IGM_RS20870.
- CDP-1,2-dioctadecanoylglycerol + Glycerol 3-phosphate → CMP + H+ + Phosphatidylglycerophosphate (dioctadecanoyl, n-C18:0) in the cytosol. Phosphatidylglycerol synthase (n-C18:0) (EC 2.7.8.5), encoded by IGM_RS20675 or WP_001052967.1.
- H2O + Phosphatidylglycerophosphate (dioctadecanoyl, n-C18:0) → Phosphatidylglycerol (dioctadecanoyl, n-C18:0) + phosphate in the cytosol. phosphatidylglycerol phosphate phosphatase (n-C18:0) (EC 3.1.3.27), encoded by WP_000665102.1 or (IGM_RS13105 or IGM_RS25865 or WP_000868582.1 or IGM_RS06860).
- CDP-1,2-dioctadecanoylglycerol + L-serine → CMP + H+ + phosphatidylserine (dioctadecanoyl, n-C18:0) in the cytosol. Phosphatidylserine syntase (n-C18:0) (EC 2.7.8.8), encoded by IGM_RS05155 or IGM_RS07535 or WP_000285417.1 or WP_002082994.1.
- H+ + phosphatidylserine (dioctadecanoyl, n-C18:0) → CO2 + phosphatidylethanolamine (dioctadecanoyl, n-C18:0) in the cytosol. Phosphatidylserine decarboxylase (n-C18:0) (EC 4.1.1.65), encoded by IGM_RS23730.
- H2O + 1,2-dioctadecanoyl-sn-glycerol 3-phosphate → 1,2-Diacyl-sn-glycerol (dioctadecanoyl, n-C18:0) + phosphate in the cytosol. Phosphatidate phosphatase (n-C18:0) (EC 3.1.3.4), no gene assigned.
- 1,2-Diacyl-sn-glycerol (dioctadecanoyl, n-C18:0) + ATP → ADP + H+ + 1,2-dioctadecanoyl-sn-glycerol 3-phosphate in the cytosol. diacylglycerol kinase (n-C18:0) (EC 2.7.1.107), encoded by WP_000977679.1 or WP_000715464.1 or WP_000085771.1 or IGM_RS23545.
- 1-octadecanoyl-sn-glycerol 3-phosphate + Octadecanoyl-ACP (n-C18:0ACP) → acyl carrier protein + 1,2-dioctadecanoyl-sn-glycerol 3-phosphate in the cytosol. 1-octadecanoyl-sn-glycerol 3-phosphate O-acyltransferase (n-C18:0) (EC 2.3.1.51), encoded by WP_000616579.1 or IGM_RS00640 or WP_000277778.1 or IGM_RS12785.
- 1-octadecanoyl-sn-glycerol 3-phosphate + H2O → Glycerol 3-phosphate + H+ + octadecanoate (n-C18:0) in the cytosol. Lysophospholipase L1 (2-acylglycerophosphotidate, n-C18:0) (EC 3.1.1.5), encoded by IGM_RS10245 or IGM_RS25855.
- Glycerol 3-phosphate + cis-octadec-11-enoyl-[acyl-carrier protein] (n-C18:1) → 1-octadec-11-enoyl-sn-glycerol 3-phosphate + acyl carrier protein in the cytosol. glycerol-3-phosphate acyltransferase (C18:1) (EC 2.3.1.15), encoded by (WP_000610879.1 or WP_000258974.1) or (IGM_RS21025 and IGM_RS19670).
- 1-octadec-11-enoyl-sn-glycerol 3-phosphate + cis-octadec-11-enoyl-[acyl-carrier protein] (n-C18:1) → acyl carrier protein + 1,2-dioctadec-11-enoyl-sn-glycerol 3-phosphate in the cytosol. 1-octadec-7-enoyl-sn-glycerol 3-phosphate O-acyltransferase (n-C18:1) (EC 2.3.1.51), encoded by IGM_RS12785 or WP_000277778.1 or IGM_RS00640 or WP_000616579.1.
- CTP + H+ + 1,2-dioctadec-11-enoyl-sn-glycerol 3-phosphate → CDP-1,2-dioctadec-11-enoylglycerol + Diphosphate in the cytosol. CDP-diacylglycerol synthetase (n-C18:1) (EC 2.7.7.41), encoded by WP_000813589.1 or IGM_RS20870.
- CDP-1,2-dioctadec-11-enoylglycerol + Glycerol 3-phosphate → CMP + H+ + Phosphatidylglycerophosphate (dioctadec-11-enoyl, n-C18:1) in the cytosol. Phosphatidylglycerol synthase (n-C18:1) (EC 2.7.8.5), encoded by IGM_RS20675 or WP_001052967.1.
- H2O + Phosphatidylglycerophosphate (dioctadec-11-enoyl, n-C18:1) → Phosphatidylglycerol (dioctadec-11-enoyl, n-C18:1) + phosphate in the cytosol. phosphatidylglycerol phosphate phosphatase (n-C18:1) (EC 3.1.3.27), encoded by WP_000665102.1 or (IGM_RS13105 or WP_000868582.1 or IGM_RS25865 or IGM_RS06860).
- CDP-1,2-dioctadec-11-enoylglycerol + L-serine → CMP + H+ + phosphatidylserine (dioctadec-11-enoyl, n-C18:1) in the cytosol. Phosphatidylserine syntase (n-C18:1) (EC 2.7.8.8), encoded by IGM_RS07535 or IGM_RS05155 or WP_000285417.1 or WP_002082994.1.
- H+ + phosphatidylserine (dioctadec-11-enoyl, n-C18:1) → CO2 + phosphatidylethanolamine (dioctadec-11-enoyl, n-C18:1) in the cytosol. Phosphatidylserine decarboxylase (n-C18:1) (EC 4.1.1.65), encoded by IGM_RS23730.
- 1-octadec-11-enoyl-sn-glycerol 3-phosphate + H2O → Glycerol 3-phosphate + H+ + octadecenoate (n-C18:1) in the cytosol. Lysophospholipase L1 (2-acylglycerophosphotidate, n-C18:1) (EC 3.1.1.5), encoded by IGM_RS25855 or IGM_RS10245.
- fa4coa,Anteiso-C15:0 CoA Anteisopentadecanoyl-CoA + Glycerol 3-phosphate + H+ → 1-anteisopentadecanoyl-sn-glycerol 3-phosphate (12-methyl-tetradecanoyl, anteiso-C15) + CoA in the cytosol. anteisopentadecanoyl-glycerol-3-phosphate O-acyltransferase (EC 2.3.1.15), encoded by (WP_000258974.1 or WP_000610879.1) or (IGM_RS19670 and IGM_RS21025).
- 1-anteisopentadecanoyl-sn-glycerol 3-phosphate (12-methyl-tetradecanoyl, anteiso-C15) + fa4coa,Anteiso-C15:0 CoA Anteisopentadecanoyl-CoA → CoA + H+ + 1,2-dianteisopentadecanoyl-sn-glycerol 3-phosphate (12-methyl-tetradecanoyl, anteiso-C15) in the cytosol. anteisopentadecanoyl-1-acylglycerol-3-phosphate O-acyltransferase (EC 2.3.1.51), encoded by WP_000616579.1 or IGM_RS00640 or WP_000277778.1 or IGM_RS12785.
- CTP + H+ + 1,2-dianteisopentadecanoyl-sn-glycerol 3-phosphate (12-methyl-tetradecanoyl, anteiso-C15) → CDP-1,2-dianteisopentadecanoylglycerol (12-methyl-tetradecanoyl, anteiso-C15) + Diphosphate in the cytosol. anteisopentadecanoyl-phosphatidate cytidylyltransferase (EC 2.7.7.41), encoded by WP_000813589.1 or IGM_RS20870.
- CDP-1,2-dianteisopentadecanoylglycerol (12-methyl-tetradecanoyl, anteiso-C15) + Glycerol 3-phosphate → CMP + H+ + Phosphatidylglycerophosphate (12-methyl-tetradecanoyl, anteiso-C15) in the cytosol. anteisopentadecanoyl-CDPdiacylglycerolsn-glycerol-3-phosphate 3-phosphatidyltransferase (EC 2.7.8.5), encoded by IGM_RS20675 or WP_001052967.1.
- H2O + Phosphatidylglycerophosphate (12-methyl-tetradecanoyl, anteiso-C15) → Phosphatidylglycerol (12-methyl-tetradecanoyl, anteiso-C15) + phosphate in the cytosol. anteisopentadecanoyl-Phosphatidylglycerophosphate phosphohydrolase (EC 3.1.3.27), encoded by WP_000665102.1 or (IGM_RS06860 or WP_000868582.1 or IGM_RS25865 or IGM_RS13105).
- CDP-1,2-dianteisopentadecanoylglycerol (12-methyl-tetradecanoyl, anteiso-C15) + L-serine → CMP + H+ + Phosphatidylserine (12-methyl-tetradecanoyl, anteiso-C15) in the cytosol. anteisopentadecanoyl-CDPdiacylglycerol-serine O-phosphatidyltransferase (EC 2.7.8.8), encoded by IGM_RS05155 or IGM_RS07535 or WP_002082994.1 or WP_000285417.1.
- H+ + Phosphatidylserine (12-methyl-tetradecanoyl, anteiso-C15) → CO2 + Phosphatidylethanolamine (12-methyl-tetradecanoyl, anteiso-C15) in the cytosol. anteisopentadecanoyl-phosphatidylserine decarboxylase (EC 4.1.1.65), encoded by IGM_RS23730.
- fa12coa,Anteiso-C17:0 CoA Anteisoheptadecanoyl-CoA + Glycerol 3-phosphate → 1-anteisoheptadecanoyl-sn-glycerol 3-phosphate (14-methyl-hexadecanoyl, anteiso-C17) + CoA in the cytosol. anteisoheptadecanoyl-glycerol-3-phosphate O-acyltransferase (EC 2.3.1.15), encoded by (WP_000610879.1 or WP_000258974.1) or (IGM_RS21025 and IGM_RS19670).
- 1-anteisoheptadecanoyl-sn-glycerol 3-phosphate (14-methyl-hexadecanoyl, anteiso-C17) + fa12coa,Anteiso-C17:0 CoA Anteisoheptadecanoyl-CoA → CoA + 1,2-dianteisoheptadecanoyl-sn-glycerol 3-phosphate (14-methyl-hexadecanoyl, anteiso-C17) in the cytosol. anteisoheptadecanoyl-1-acylglycerol-3-phosphate O-acyltransferase (EC 2.3.1.51), encoded by IGM_RS12785 or WP_000277778.1 or WP_000616579.1 or IGM_RS00640.
- CTP + H+ + 1,2-dianteisoheptadecanoyl-sn-glycerol 3-phosphate (14-methyl-hexadecanoyl, anteiso-C17) → CDP-1,2-dianteisoheptadecanoylglycerol (14-methyl-hexadecanoyl, anteiso-C17) + Diphosphate in the cytosol. anteisoheptadecanoyl-phosphatidate cytidylyltransferase (EC 2.7.7.41), encoded by WP_000813589.1 or IGM_RS20870.
- CDP-1,2-dianteisoheptadecanoylglycerol (14-methyl-hexadecanoyl, anteiso-C17) + Glycerol 3-phosphate → CMP + H+ + Phosphatidylglycerophosphate (14-methyl-hexadecanoyl, anteiso-C17) in the cytosol. anteisoheptadecanoyl-CDPdiacylglycerolsn-glycerol-3-phosphate 3-phosphatidyltransferase (EC 2.7.8.5), encoded by WP_001052967.1 or IGM_RS20675.
- H2O + Phosphatidylglycerophosphate (14-methyl-hexadecanoyl, anteiso-C17) → Phosphatidylglycerol (14-methyl-hexadecanoyl, anteiso-C17) + phosphate in the cytosol. anteisoheptadecanoyl-Phosphatidylglycerophosphate phosphohydrolase (EC 3.1.3.27), encoded by WP_000665102.1 or (IGM_RS13105 or WP_000868582.1 or IGM_RS25865 or IGM_RS06860).
- CDP-1,2-dianteisoheptadecanoylglycerol (14-methyl-hexadecanoyl, anteiso-C17) + L-serine → CMP + H+ + Phosphatidylserine (14-methyl-hexadecanoyl, anteiso-C17) in the cytosol. anteisoheptadecanoyl-CDPdiacylglycerol-serine O-phosphatidyltransferase (EC 2.7.8.8), encoded by WP_002082994.1 or WP_000285417.1 or IGM_RS07535 or IGM_RS05155.
- H+ + Phosphatidylserine (14-methyl-hexadecanoyl, anteiso-C17) → CO2 + Phosphatidylethanolamine (14-methyl-hexadecanoyl, anteiso-C17) in the cytosol. anteisoheptadecanoyl-phosphatidylserine decarboxylase (EC 4.1.1.65), encoded by IGM_RS23730.
- H2O + 1,2-dianteisoheptadecanoyl-sn-glycerol 3-phosphate (14-methyl-hexadecanoyl, anteiso-C17) → 1,2-Dianteisoheptadecanoyl-sn-glycerol + phosphate in the cytosol. anteisoheptadecanoyl-phosphatidic acid phosphatase (EC 3.1.3.4), no gene assigned.
- 1,2-Dianteisoheptadecanoyl-sn-glycerol + UDPglucose ⇌ H+ + Monoglucosyl-1,2 dianteisoheptadecanoylglycerol + UDP in the cytosol. anteisoheptadecanoyl-UDP-glucosyltransferase (monoglucosyl), encoded by IGM_RS02150.
- Monoglucosyl-1,2 dianteisoheptadecanoylglycerol + UDPglucose ⇌ Diglucosyl-1,2 dianteisoheptadecanoylglycerol + H+ + UDP in the cytosol. anteisoheptadecanoyl-UDP-glucosyltransferase (diglucosyl), encoded by IGM_RS02150.
- 1,2-Dianteisoheptadecanoyl-sn-glycerol + ATP → ADP + H+ + 1,2-dianteisoheptadecanoyl-sn-glycerol 3-phosphate (14-methyl-hexadecanoyl, anteiso-C17) in the cytosol. anteisoheptadecanoyl-Diacylglycerol kinase (EC 2.7.1.107), encoded by WP_000085771.1 or IGM_RS23545 or WP_000715464.1 or WP_000977679.1.
- Glycerol 3-phosphate + H+ + fa1coa,Iso-C14:0 CoA Isotetradecanoyl-CoA → 1-isotetradecanoyl-sn-glycerol 3-phosphate (12-methyl-tridecanoyl, iso-C14) + CoA in the cytosol. isotetradecanoyl-glycerol-3-phosphate O-acyltransferase (EC 2.3.1.15), encoded by (WP_000610879.1 or WP_000258974.1) or (IGM_RS19670 and IGM_RS21025).